SRR9275104.asm1 (Gibbons-Lab/2021_microbiome_course_data): Inorganic Ion Transport and Metabolism
Organism: an organism or community that the file does not name
47 reactions and 44 genes.
The model file names no subsystems; reactions are grouped by the subsystem or pathway that their identifiers have in BiGG, VMH, KEGG or MetaCyc, so a group may be only a fragment of its pathway.

1. Calcium / sodium antiporter (1:1) (CAt6pp)
   Calcium [cytosol] + Sodium [periplasm] <-> Calcium [periplasm] + Sodium [cytosol]

2. Copper (Cu+2) ABC transporter (periplasm) (CU2abcpp), EC 3.6.3.4
   ATP [cytosol] + Copper [cytosol] + H2O [cytosol] -> ADP [cytosol] + Copper [periplasm] + H+ [cytosol] + Phosphate [cytosol]
   Genes: k141_0_63 or k141_18_16

3. Iron (II) transport via ABC system (periplasm) (FE2abcpp)
   ATP [cytosol] + Fe2+ [periplasm] + H2O [cytosol] -> ADP [cytosol] + Fe2+ [cytosol] + H+ [cytosol] + Phosphate [cytosol]
   Genes: k141_30_230 or (k141_56_15 and k141_56_16)

4. Iron (II) transport in via proton symport (periplasm) (FE2t2pp)
   Fe2+ [periplasm] + H+ [periplasm] -> Fe2+ [cytosol] + H+ [cytosol]
   Genes: k141_29_98

5. Iron transport from ferric-dicitrate via ABC system (periplasm) (FE3DCITabcpp)
   ATP [cytosol] + Fe(III)dicitrate [periplasm] + H2O [cytosol] -> ADP [cytosol] + 2 Citrate [cytosol] + Iron (Fe3+) [cytosol] + H+ [cytosol] + Phosphate [cytosol]
   Genes: k141_23_31 or k141_54_179

6. Fe-enterobactin transport via ABC system (periplasm) (FEENTERabcpp), EC 3.6.3.34
   ATP [cytosol] + Fe-enterobactin [periplasm] + H2O [cytosol] -> ADP [cytosol] + Fe-enterobactin [cytosol] + H+ [cytosol] + Phosphate [cytosol]

7. Fe-enterobactin reduction (Fe(III)-unloading) (FEENTERR1)
   FADH2 + 2 Fe-enterobactin -> 2 Enterochelin + FAD + 2 Fe2+ + 2 H+  (cytosol)

8. Enterochelin transport (secretion periplasm) (FEENTERtex)
   Enterochelin [periplasm] + H+ [periplasm] -> Enterochelin [extracellular space] + H+ [cytosol]

9. Ferroxidase (FEROpp), EC 1.16.3.1
   4 Fe2+ + 4 H+ + O2 -> 4 Iron (Fe3+) + 2 H2O  (periplasm)

10. Iron (III) transport via ABC system (periplasm to cytoplasm) (FE3abcpp), EC 3.6.3.30
   ATP [cytosol] + Iron (Fe3+) [periplasm] + H2O [cytosol] -> ADP [cytosol] + Iron (Fe3+) [cytosol] + H+ [cytosol] + Phosphate [cytosol]
   Genes: k141_46_90 or (k141_30_19 and k141_46_90)

11. Hydrogen sulfide oxidation (H2SO)
   Hydrogen sulfide + 2 O2 -> 2 H+ + Sulfate  (cytosol)
   Genes: none (spontaneous)

12. Mercury (Hg+2) ABC transporter (periplasm) (HG2abcpp)
   ATP [cytosol] + H2O [cytosol] + Mercury charged 2 [cytosol] -> ADP [cytosol] + H+ [cytosol] + Mercury charged 2 [periplasm] + Phosphate [cytosol]
   Genes: k141_0_63 or k141_18_16

13. Magnesium (Mg+2) ABC transporter (ubtake, periplasm) (MG2uabcpp), EC 3.6.3.2
   ATP [cytosol] + H2O [cytosol] + Magnesium [periplasm] -> ADP [cytosol] + H+ [cytosol] + Magnesium [cytosol] + Phosphate [cytosol]
   Genes: k141_19_6 or k141_46_160

14. Sodium proton antiporter (H:NA is 2) (periplasm) (NAt3_2pp)
   2 H+ [periplasm] + Sodium [cytosol] -> 2 H+ [cytosol] + Sodium [periplasm]
   Genes: k141_30_204

15. Sodium transport out via proton antiport (cytoplasm to periplasm) (NAt3pp)
   H+ [periplasm] + Sodium [cytosol] -> H+ [cytosol] + Sodium [periplasm]
   Genes: k141_26_36

16. Ammonia reversible transport (periplasm) (NH4tpp)
   Ammonium [periplasm] <-> Ammonium [cytosol]
   Genes: k141_26_35 (can also be spontaneous)

17. O2 transport via diffusion (periplasm) (O2tpp)
   O2 [periplasm] <-> O2 [cytosol]
   Genes: none (spontaneous)

18. Phosphate transport via ABC system (uptake, periplasm) (PIuabcpp), EC 3.6.3.27
   ATP [cytosol] + H2O [cytosol] + Phosphate [periplasm] -> ADP [cytosol] + H+ [cytosol] + 2 Phosphate [cytosol]
   Genes: (k141_50_105 and k141_50_107) or (k141_50_105 and k141_50_106 and k141_50_107) or (k141_50_105 and k141_50_106 and k141_50_107 and k141_50_108)

19. Salmochelin S4 Fe III transport via ABC system periplasm (SALCHS4FEabcpp)
   ATP [cytosol] + H2O [cytosol] + Salmochelin-S4-Fe-III [periplasm] -> ADP [cytosol] + H+ [cytosol] + Phosphate [cytosol] + Salmochelin-S4-Fe-III [cytosol]

20. Salmochelin S4 Fe III reduction Fe III unloading (SALCHS4FER1)
   FADH2 + 2 Salmochelin-S4-Fe-III -> FAD + 2 Fe2+ + 4 H+ + 2 Salmochelin-S4  (cytosol)

21. Salmochelin S4 transport secretion periplasm (SALCHS4tex)
   H+ [periplasm] + Salmochelin-S4 [periplasm] -> H+ [cytosol] + Salmochelin-S4 [extracellular space]

22. Selenite transport via diffusion, cytosol (SELTt)
   Selenite [extracellular space] <-> Selenite [cytosol]

23. Selenatenate transport via ABC system (periplasm) (SELabcpp)
   ATP [cytosol] + H2O [cytosol] + Selenate [periplasm] -> ADP [cytosol] + H+ [cytosol] + Phosphate [cytosol] + Selenate [cytosol]
   Genes: k141_30_19 or (k141_0_100 and k141_30_81) or (k141_0_100 and k141_46_90) or (k141_0_100 and k141_36_50 and k141_46_90)

24. SELt
   Selenate [extracellular space] <-> Selenate [cytosol]

25. Selenate transport via proton symport (periplasm) (SELtpp)
   2 H+ [periplasm] + Selenate [periplasm] -> 2 H+ [cytosol] + Selenate [cytosol]
   Genes: k141_0_100 and k141_30_81

26. Selenite ABC transporter (periplasm) (SLNTabcpp)
   ATP [cytosol] + H2O [cytosol] + Selenite [periplasm] -> ADP [cytosol] + H+ [cytosol] + Phosphate [cytosol] + Selenite [cytosol]
   Genes: k141_0_100 and k141_30_81

27. Selenite transport via proton symport (periplasm) (SLNTtpp)
   H+ [periplasm] + Selenite [periplasm] -> H+ [cytosol] + Selenite [cytosol]
   Genes: k141_0_100 and k141_30_81

28. Sulfate transport via ABC system (periplasm) (SULabcpp), EC 3.6.3.25
   ATP [cytosol] + H2O [cytosol] + Sulfate [periplasm] -> ADP [cytosol] + H+ [cytosol] + Phosphate [cytosol] + Sulfate [cytosol]
   Genes: k141_30_81 or k141_37_19 or k141_50_196 or (k141_0_100 and k141_30_19) or (k141_0_100 and k141_30_81) or (k141_0_100 and k141_54_106) or (k141_0_100 and k141_36_50 and k141_46_90)

29. Thiosulfate transport via ABC system (periplasm) (TSULabcpp), EC 3.6.3.25
   ATP [cytosol] + H2O [cytosol] + Thiosulfate [periplasm] -> ADP [cytosol] + H+ [cytosol] + Phosphate [cytosol] + Thiosulfate [cytosol]
   Genes: k141_30_81 or k141_50_196 or (k141_0_100 and k141_30_19) or (k141_0_100 and k141_30_81) or (k141_0_100 and k141_54_106) or (k141_0_100 and k141_36_50 and k141_46_90)

30. Cadmium (Cd+2) ABC transporter (periplasm) (CD2abcpp), EC 3.6.3.3, 3.6.3.46
   ATP [cytosol] + Cadmium [cytosol] + H2O [cytosol] -> ADP [cytosol] + Cadmium [periplasm] + H+ [cytosol] + Phosphate [cytosol]
   Genes: k141_0_63 or k141_18_16

31. Cadmium (+2) transport in via permease (no H+) (CD2tpp)
   Cadmium [periplasm] -> Cadmium [cytosol]

32. Cadmium (Cd+2) transport out via proton antiport (periplasm) (CD2t3pp)
   Cadmium [cytosol] + H+ [periplasm] -> Cadmium [periplasm] + H+ [cytosol]
   Genes: k141_46_97

33. Chloride transport out via proton antiport (2:1) (periplasm) (CLt3_2pp)
   2 Chloride [cytosol] + H+ [periplasm] -> 2 Chloride [periplasm] + H+ [cytosol]
   Genes: k141_0_75 or k141_37_7

34. Chloride ion transport in via diffusion (periplasm) (CLtipp)
   Chloride [periplasm] -> Chloride [cytosol]
   Genes: k141_0_75

35. Cobalt (Co+2) ABC transporter (periplasm) (COBALT2abcpp)
   ATP [cytosol] + Co2+ [cytosol] + H2O [cytosol] -> ADP [cytosol] + Co2+ [periplasm] + H+ [cytosol] + Phosphate [cytosol]
   Genes: k141_0_63 or k141_18_16 or (k141_50_172 and k141_54_185)

36. Cobalt II transport via ABC system periplasm I (Cobalt2abcppI)
   ATP [cytosol] + Co2+ [periplasm] + H2O [cytosol] -> ADP [cytosol] + Co2+ [cytosol] + H+ [cytosol] + Phosphate [cytosol]
   Genes: k141_30_214 or (k141_50_172 and k141_54_185)

37. Cobalt (Co+2) transport out via proton antiport (periplasm) (COBALT2t3pp)
   Co2+ [cytosol] + H+ [periplasm] -> Co2+ [periplasm] + H+ [cytosol]
   Genes: k141_46_97

38. Potassium transport in via proton symport (periplasm) (Kt2pp)
   H+ [periplasm] + Potassium [periplasm] -> H+ [cytosol] + Potassium [cytosol]
   Genes: k141_36_7 or k141_54_190

39. Potassium transport out via proton antiport (periplasm) (Kt3pp)
   H+ [periplasm] + Potassium [cytosol] -> H+ [cytosol] + Potassium [periplasm]
   Genes: k141_26_36

40. Manganese (Mn+2) transport out via proton antiport (periplasm) (MN2t3pp)
   H+ [periplasm] + Manganese [cytosol] -> H+ [cytosol] + Manganese [periplasm]
   Genes: k141_46_97

41. Manganese Mn2 transport via ABC system periplasm (MNabc_1), EC 3.6.3.35
   ATP [cytosol] + H2O [cytosol] + Manganese [periplasm] -> ADP [cytosol] + H+ [cytosol] + Manganese [cytosol] + Phosphate [cytosol]
   Genes: k141_54_129 or k141_56_16 or (k141_56_15 and k141_56_16)

42. Nickle (Ni+2) ABC transporter (periplasm) (NI2abcpp), EC 3.6.3.24
   ATP [cytosol] + H2O [cytosol] + Nickel [cytosol] -> ADP [cytosol] + H+ [cytosol] + Nickel [periplasm] + Phosphate [cytosol]
   Genes: k141_0_63 or k141_18_16 or k141_30_99 or k141_56_87

43. Nickel transport via ABC system (uptake, periplasm) (NI2uabcpp), EC 3.6.3.24
   ATP [cytosol] + H2O [cytosol] + Nickel [periplasm] -> ADP [cytosol] + H+ [cytosol] + Nickel [cytosol] + Phosphate [cytosol]
   Genes: k141_30_214 or k141_46_151 or k141_46_160 or (k141_30_97 and k141_30_98) or (k141_46_119 and k141_46_153) or (k141_50_172 and k141_54_185) or (k141_46_119 and k141_46_153 and k141_56_42) or (k141_30_96 and k141_30_97 and k141_30_99 and k141_46_153 and k141_56_87)

44. Nickle (Ni+2) transport out via proton antiport (periplasm) (NI2t3pp)
   H+ [periplasm] + Nickel [cytosol] -> H+ [cytosol] + Nickel [periplasm]
   Genes: k141_46_97

45. Zinc (Zn+2) ABC transporter, efflux (periplasm) (ZN2abcpp), EC 3.6.3.5
   ATP [cytosol] + H2O [cytosol] + Zinc [cytosol] -> ADP [cytosol] + H+ [cytosol] + Phosphate [cytosol] + Zinc [periplasm]
   Genes: k141_0_63 or k141_18_16

46. Zinc (Zn+2) transport via ABC system (periplasm) (ZNabcpp), EC 3.6.3.5
   ATP [cytosol] + H2O [cytosol] + Zinc [periplasm] -> ADP [cytosol] + H+ [cytosol] + Phosphate [cytosol] + Zinc [cytosol]
   Genes: k141_56_102 or k141_56_16

47. Zinc (Zn+2) transport out via proton antiport (periplasm) (ZN2t3pp)
   H+ [periplasm] + Zinc [cytosol] -> H+ [cytosol] + Zinc [periplasm]
   Genes: k141_46_97

Genes: k141_0_63, k141_18_16, k141_46_97, k141_0_75, k141_37_7, k141_50_172, k141_54_185, k141_30_214, k141_30_230, k141_56_15, k141_56_16, k141_29_98, k141_23_31, k141_54_179, k141_46_90, k141_30_19, k141_36_7, k141_54_190, k141_26_36, k141_19_6, k141_46_160, k141_54_129, k141_30_204, k141_26_35, k141_30_99, k141_56_87, k141_46_151, k141_30_97, k141_30_98, k141_46_119, k141_46_153, k141_56_42, k141_30_96, k141_50_105, k141_50_107, k141_50_106, k141_50_108, k141_0_100, k141_30_81, k141_36_50, k141_37_19, k141_50_196, k141_54_106, k141_56_102